One subsystem of Bifidobacterium bifidum NCIMB 41171 (cgj-tang/MAMBO_MCMC_run), a genome-scale metabolic model of Bifidobacterium bifidum NCIMB 41171: 47 reactions and 20 genes.
The model file names no subsystems; reactions are grouped by the subsystem or pathway that their identifiers have in BiGG, VMH, KEGG or MetaCyc, so a group may be only a fragment of its pathway.

1. adenylate kinase, EC 2.7.4.3
   AMP + ATP <-> 2 ADP  (cytosol)
   Genes: 398513.5.peg.1533 [g42]

2. adentylate kinase (GTP), EC 2.7.4.3
   AMP + GTP <-> ADP + GDP  (cytosol)
   Genes: 398513.5.peg.1533 [g42]

3. adenylate cyclase, EC 4.6.1.1
   ATP -> 3',5'-cyclic AMP(1-) + Diphosphate  (cytosol)
   Genes: 0000000.0.peg.26 [g44]

4. ADPribose diphosphatase, EC 3.6.1.13
   ADPribose + H2O -> AMP + 2 H+ + alpha-D-Ribose 5-phosphate  (cytosol)
   Genes: 0000000.0.peg.185 [g46]

5. adenine phosphoribosyltransferase, EC 2.4.2.7
   Adenine + 5-Phospho-alpha-D-ribose 1-diphosphate -> AMP + Diphosphate  (cytosol)
   Genes: 0000000.0.peg.434 [g47]

6. guanine phosphoribosyltransferase, EC 2.4.2.8
   Guanine + 5-Phospho-alpha-D-ribose 1-diphosphate -> GMP + Diphosphate  (cytosol)
   Genes: 0000000.0.peg.1625 [g238]

7. 5'-nucleotidase (GMP), EC 3.1.3.5
   GMP + H2O -> Guanosine + phosphate  (cytosol)
   Genes: 0000000.0.peg.1565 [g3]

8. nucleoside-diphosphate kinase (ATP:GDP), EC 3.4.13.3
   ATP + GDP <-> ADP + GTP  (cytosol)

9. nucleoside-diphosphate kinase (ATP:UDP), EC 3.6.1.6
   ATP + UDP <-> ADP + UTP  (cytosol)

10. ribonucleoside-triphosphate reductase (UTP), EC 1.17.4.2
   Reduced thioredoxin + UTP -> dUTP + H2O + Oxidized thioredoxin  (cytosol)
   Genes: 0000000.0.peg.1117 [g371]

11. dUTP diphosphatase, EC 3.6.1.-, 3.6.1.23, 3.6.1.9
   dUTP + H2O -> dUMP + H+ + Diphosphate  (cytosol)
   Genes: 0000000.0.peg.697 [g163]

12. 5'-nucleotidase (dUMP), EC 3.1.3.5
   dUMP + H2O -> Deoxyuridine + phosphate  (cytosol)
   Genes: 0000000.0.peg.1565 [g3]

13. thymidylate synthase, EC 2.1.1.45
   dUMP + 5,10-Methylenetetrahydrofolate -> 7,8-Dihydrofolate + dTMP  (cytosol)
   Genes: 0000000.0.peg.1594 [g406]

14. dTMP kinase, EC 1.4.3.3
   ATP + dTMP -> ADP + dTDP  (cytosol)
   Genes: 0000000.0.peg.1341 [g162]

15. nucleoside-diphosphate kinase (ATP:dTDP), EC 3.6.1.6
   ATP + dTDP <-> ADP + dTTP  (cytosol)

16. Nucleoside triphosphate pyrophosphorylase (dttp), EC 3.6.1.19
   dTTP + H2O -> dTMP + H+ + Diphosphate  (cytosol)

17. 5'-nucleotidase (dTMP), EC 3.1.3.5
   dTMP + H2O -> phosphate + Thymidine  (cytosol)
   Genes: 0000000.0.peg.1565 [g3]

18. Nucleoside-diphosphate kinase (ATP:dUDP), EC 2.7.4.6
   ATP + dUDP <-> ADP + dUTP  (cytosol)

19. nucleoside-diphosphate kinase (ATP:CDP), EC 3.6.1.6
   ATP + CDP <-> ADP + CTP  (cytosol)

20. ribonucleoside-triphosphate reductase (CTP), EC 1.17.4.2
   CTP + Reduced thioredoxin -> dCTP + H2O + Oxidized thioredoxin  (cytosol)
   Genes: 0000000.0.peg.1117 [g371]

21. dCTP deaminase, EC 3.5.4.13
   dCTP + H2O + H+ -> dUTP + Ammonium  (cytosol)
   Genes: 0000000.0.peg.1720 [g135]

22. nucleoside-diphosphate kinase (ATP:dCDP), EC 2.7.4.6
   ATP + dCDP <-> ADP + dCTP  (cytosol)

23. nicotinate-nucleotide adenylyltransferase, EC 2.7.7.18
   ATP + H+ + Nicotinate D-ribonucleotide -> Deamino-NAD+ + Diphosphate  (cytosol)
   Genes: 0000000.0.peg.552 [g302]

24. 5'-nucleotidase (dCMP), EC 3.1.3.5
   dCMP + H2O -> Deoxycytidine + phosphate  (cytosol)
   Genes: 0000000.0.peg.1565 [g3]

25. 5'-nucleotidase (CMP), EC 3.1.3.5
   CMP + H2O -> Cytidine + phosphate  (cytosol)
   Genes: 0000000.0.peg.1565 [g3]

26. cytidine deaminase, EC 3.5.4.5
   Cytidine + H2O + H+ -> Ammonium + Uridine  (cytosol)

27. 5'-nucleotidase (dAMP), EC 3.1.3.5
   dAMP(2-) + H2O -> 2-deoxyadenosine + phosphate  (cytosol)
   Genes: 0000000.0.peg.1565 [g3]

28. 5'-nucleotidase (AMP), EC 3.1.3.5
   AMP + H2O -> Adenosine + phosphate  (cytosol)
   Genes: 0000000.0.peg.1565 [g3]

29. 5'-nucleotidase (dGMP), EC 3.1.3.5
   dGMP + H2O -> Deoxyguanosine + phosphate  (cytosol)
   Genes: 0000000.0.peg.1565 [g3]

30. ribonucleoside-diphosphate reductase (ADP), EC 1.7.14.1
   ADP + Reduced thioredoxin -> dADP + H2O + Oxidized thioredoxin  (cytosol)
   Genes: 0000000.0.peg.1451 [g368] and 0000000.0.peg.1452 [g369] and 0000000.0.peg.1453 [g370]

31. Nucleoside-diphosphate kinase (ATP:dADP), EC 2.7.4.6
   ATP + dADP <-> ADP + dATP  (cytosol)

32. ribonucleoside-diphosphate reductase (GDP), EC 1.7.14.1
   GDP + Reduced thioredoxin -> dGDP + H2O + Oxidized thioredoxin  (cytosol)
   Genes: 0000000.0.peg.1451 [g368] and 0000000.0.peg.1452 [g369] and 0000000.0.peg.1453 [g370]

33. Nucleoside-diphosphate kinase (ATP:dGDP), EC 2.7.4.6
   ATP + dGDP <-> ADP + dGTP  (cytosol)

34. Nucleoside triphosphate tripolyhydrolase, EC 3.1.5.1
   dGTP + H2O -> Deoxyguanosine + triphosphate(5-)  (cytosol)
   Genes: 0000000.0.peg.788 [g305]

35. ribonucleoside-diphosphate reductase (CDP), EC 1.7.14.1
   CDP + Reduced thioredoxin -> dCDP + H2O + Oxidized thioredoxin  (cytosol)
   Genes: 0000000.0.peg.1451 [g368] and 0000000.0.peg.1452 [g369] and 0000000.0.peg.1453 [g370]

36. ribonucleoside-diphosphate reductase (UDP), EC 1.7.14.1
   Reduced thioredoxin + UDP -> dUDP + H2O + Oxidized thioredoxin  (cytosol)
   Genes: 0000000.0.peg.1451 [g368] and 0000000.0.peg.1452 [g369] and 0000000.0.peg.1453 [g370]

37. ribonucleoside-triphosphate reductase (ATP), EC 1.17.4.2
   ATP + Reduced thioredoxin -> dATP + H2O + Oxidized thioredoxin  (cytosol)
   Genes: 0000000.0.peg.1117 [g371]

38. ribonucleoside-triphosphate reductase (GTP), EC 1.17.4.2
   GTP + Reduced thioredoxin -> dGTP + H2O + Oxidized thioredoxin  (cytosol)
   Genes: 0000000.0.peg.1117 [g371]

39. uracil phosphoribosyltransferase, EC 2.4.2.9
   5-Phospho-alpha-D-ribose 1-diphosphate + uracil -> Diphosphate + UMP  (cytosol)
   Genes: 0000000.0.peg.840 [g423]

40. 5'-nucleotidase (UMP), EC 3.1.3.5
   H2O + UMP -> phosphate + Uridine  (cytosol)
   Genes: 0000000.0.peg.1565 [g3]

41. UMP kinase, EC 2.7.4.14, 2.7.4.22, 2.7.4.4
   ATP + UMP <-> ADP + UDP  (cytosol)
   Genes: 398513.5.peg.492 [g421]

42. hypoxanthine phosphoribosyltransferase (Hypoxanthine), EC 2.4.2.8
   Hypoxanthine + 5-Phospho-alpha-D-ribose 1-diphosphate -> IMP + Diphosphate  (cytosol)
   Genes: 0000000.0.peg.1625 [g238]

43. 5'-nucleotidase (IMP), EC 3.1.3.5
   H2O + IMP -> Inosine + phosphate  (cytosol)
   Genes: 0000000.0.peg.1565 [g3]

44. Inosine hydrolase, EC 3.2.2.8
   H2O + Inosine -> Hypoxanthine + D-ribose  (cytosol)
   Genes: 0000000.0.peg.1111 [g45]

45. 5'-nucleotidase (XMP), EC 3.1.3.5
   H2O + Xanthosine 5'-phosphate -> phosphate + xanthosine  (cytosol)
   Genes: 0000000.0.peg.1565 [g3]

46. Xanthosine hydrolase, EC 3.2.2.8
   H2O + xanthosine -> D-ribose + Xanthine  (cytosol)
   Genes: 0000000.0.peg.1111 [g45]

47. xanthine phosphoribosyltransferase, EC 2.4.2.22, 2.4.2.8
   5-Phospho-alpha-D-ribose 1-diphosphate + Xanthine -> Diphosphate + Xanthosine 5'-phosphate  (cytosol)
   Genes: 0000000.0.peg.1625 [g238] or 0000000.0.peg.234 [g426]

Subsystem: Nucleotide Salvage Pathway